# Metabolic pathways - Francisella tularensis subsp. tularensis TIGB03 (part 4 of 4)
KEGG pathway ftg01100
Organism: Francisella tularensis subsp. tularensis TIGB03 (Prokaryotes > Bacteria > other Gammaproteobacteria > Francisella)
Genes are placed on KEGG's reference pathway by orthology. The organism may not use every step.

## Further reactions
Folate <=> Tetrahydrofolate. Tetrahydrofolate + 2 NADP+ <=> Folate + 2 NADPH + 2 H+ (R00940, EC 1.5.1.3). Catalysed by dihydrofolate reductase: folA1, folA2.
Dihydrofolate <=> Folate. Dihydrofolate + NADP+ <=> Folate + NADPH + H+ (R02236, EC 1.5.1.3). Catalysed by dihydrofolate reductase: folA1, folA2.
Thiosulfate <=> Sulfite. Thiosulfate + Cyanide ion <=> Sulfite + Thiocyanate (R01931, EC 2.8.1.1). Catalysed by thiosulfate/3-mercaptopyruvate sulfurtransferase: glpe.
P1,P4-Bis(5'-adenosyl)tetraphosphate <=> ADP. P1,P4-Bis(5'-adenosyl)tetraphosphate + H2O <=> 2 ADP (R00125, EC 3.6.1.41). Catalysed by bis(5'-nucleosyl)-tetraphosphatase (symmetrical): apaH (FTU_0521).
Adenosine <=> Adenine. Adenosine + Orthophosphate <=> Adenine + alpha-D-Ribose 1-phosphate (R01561, EC 2.4.2.1). Catalysed by purine-nucleoside phosphorylase: deoD; purine-nucleoside/S-methyl-5'-thioadenosine phosphorylase / adenosine deaminase: FTU_0652.
AMP <=> Adenine. AMP + Diphosphate <=> Adenine + 5-Phospho-alpha-D-ribose 1-diphosphate (R00190, EC 2.4.2.7). Catalysed by adenine phosphoribosyltransferase: apt (FTU_0074).
dATP <=> dADP. dATP + Pyruvate <=> dADP + Phosphoenolpyruvate (R01138, EC 2.7.1.40). Catalysed by pyruvate kinase: pyk.
dADP <=> dAMP. ATP + dAMP <=> ADP + dADP (R01547, EC 2.7.4.3). Catalysed by adenylate kinase: adk.
Deoxyadenosine <=> Adenine. Deoxyadenosine + Orthophosphate <=> Adenine + 2-Deoxy-D-ribose 1-phosphate (R02557, EC 2.4.2.1). Catalysed by purine-nucleoside phosphorylase: deoD.
1-(5'-Phosphoribosyl)-5-amino-4-imidazolecarboxamide <=> 5-Amino-4-imidazolecarboxyamide. 1-(5'-Phosphoribosyl)-5-amino-4-imidazolecarboxamide + Diphosphate <=> 5-Amino-4-imidazolecarboxyamide + 5-Phospho-alpha-D-ribose 1-diphosphate (R04378, EC 2.4.2.7). Catalysed by adenine phosphoribosyltransferase: apt.
Hypoxanthine <=> Adenine. Adenine + H2O <=> Hypoxanthine + Ammonia (R01244, EC 3.5.4.2). Catalysed by adenine deaminase: add1 (FTU_0977).
Hypoxanthine <=> Deoxyinosine. Deoxyinosine + Orthophosphate <=> Hypoxanthine + 2-Deoxy-D-ribose 1-phosphate (R02748, EC 2.4.2.1). Catalysed by purine-nucleoside phosphorylase: deoD.
IMP <=> Hypoxanthine. IMP + Diphosphate <=> Hypoxanthine + 5-Phospho-alpha-D-ribose 1-diphosphate (R01132, EC 2.4.2.8). Catalysed by hypoxanthine phosphoribosyltransferase: hpt.
Dimethylallyl diphosphate <=> tRNA containing 6-isopentenyladenosine. Dimethylallyl diphosphate + tRNA adenine <=> Diphosphate + tRNA containing 6-isopentenyladenosine (R01122, EC 2.5.1.75). Catalysed by tRNA dimethylallyltransferase: miaA (FTU_0673).
D-Fructose <=> D-Fructose 6-phosphate. ATP + D-Fructose <=> ADP + D-Fructose 6-phosphate (R00760, EC 2.7.1.4). Catalysed by fructokinase: cscK (FTU_1357).
D-Fructose 1-phosphate <=> Glycerone phosphate. D-Fructose 1-phosphate <=> Glycerone phosphate + D-Glyceraldehyde (R02568, EC 4.1.2.13). Catalysed by fructose-bisphosphate aldolase, class II: fbaB.
beta-D-Glucose <=> beta-D-Glucose 6-phosphate. ATP + beta-D-Glucose <=> ADP + beta-D-Glucose 6-phosphate (R01600, EC 2.7.1.2). Catalysed by glucokinase: glk1; glucokinase: FTU_0970.
Cytidine <=> Uridine. Cytidine + H2O <=> Uridine + Ammonia (R01878, EC 3.5.4.5). Catalysed by cytidine deaminase: cdd (FTU_1353).
CMP <=> Cytidine. ATP + Cytidine <=> ADP + CMP (R00513, EC 2.7.1.48). Catalysed by uridine kinase: udk (FTU_0744).
CMP <=> Cytidine. UTP + Cytidine <=> UDP + CMP (R00516). Catalysed by uridine kinase: udk.
CMP <=> Cytidine. GTP + Cytidine <=> GDP + CMP (R00517, EC 2.7.1.48). Catalysed by uridine kinase: udk.
CMP <=> Cytidine. dATP + Cytidine <=> dADP + CMP (R01548). Catalysed by uridine kinase: udk.
CMP <=> Cytidine. dGTP + Cytidine <=> dGDP + CMP (R02091). Catalysed by uridine kinase: udk.
CMP <=> Cytidine. dCTP + Cytidine <=> dCDP + CMP (R02371). Catalysed by uridine kinase: udk.
CMP <=> Cytidine. dUTP + Cytidine <=> dUDP + CMP (R02372). Catalysed by uridine kinase: udk.
CDP <=> CMP. ATP + CMP <=> ADP + CDP (R00512, EC 2.7.4.25). Catalysed by CMP/dCMP kinase: cmk (FTU_0606).
dCTP <=> dUTP. dCTP + H2O <=> dUTP + Ammonia (R02325, EC 3.5.4.13). Catalysed by dCTP deaminase: dcd (FTU_1033).
dUDP <=> dUMP. ATP + dUMP <=> ADP + dUDP (R02098, EC 2.7.4.9). Catalysed by dTMP kinase: tmk.
L-Serine <=> Dehydroalanine. L-Serine <=> Dehydroalanine + H2O (R00590, EC 4.3.1.17). Catalysed by L-serine dehydratase: sdaA.
L-Serine <=> 5,10-Methylenetetrahydromethanopterin. L-Serine + 5,6,7,8-Tetrahydromethanopterin <=> 5,10-Methylenetetrahydromethanopterin + Glycine + H2O (R09099, EC 2.1.2.1). Catalysed by glycine hydroxymethyltransferase: glyA.
Chitin <=> N-Acetyl-D-glucosamine. Chitin + H2O <=> N-Acetyl-D-glucosamine + Chitin (R01206, EC 3.2.1.14). Catalysed by chitinase: FTU_0757, FTU_1769.
Chitin <=> Chitobiose. Chitin + H2O <=> Chitobiose + Chitin (R02334, EC 3.2.1.14). Catalysed by chitinase: FTU_0757, FTU_1769.
Chitobiose <=> N-Acetyl-D-glucosamine. Chitobiose + H2O <=> 2 N-Acetyl-D-glucosamine (R00022, EC 3.2.1.52). Catalysed by beta-N-acetylhexosaminidase: FTU_0966.
Uroporphyrinogen I <=> Coproporphyrinogen I. Uroporphyrinogen I <=> Coproporphyrinogen I + 4 CO2 (R04972, EC 4.1.1.37). Catalysed by uroporphyrinogen decarboxylase: hemE.
Heme <=> Heme O. Heme + H2O + trans,trans-Farnesyl diphosphate <=> Heme O + Diphosphate (R07411, EC 2.5.1.141). Catalysed by heme o synthase: cyoE1 (FTU_0265), cyoE2 (FTU_0348).
Hydroxyproline <=> L-1-Pyrroline-3-hydroxy-5-carboxylate. Hydroxyproline + NAD+ <=> L-1-Pyrroline-3-hydroxy-5-carboxylate + NADH + H+ (R03291, EC 1.5.1.2). Catalysed by pyrroline-5-carboxylate reductase: proC.
Hydroxyproline <=> L-1-Pyrroline-3-hydroxy-5-carboxylate. Hydroxyproline + NADP+ <=> L-1-Pyrroline-3-hydroxy-5-carboxylate + NADPH + H+ (R03293, EC 1.5.1.2). Catalysed by pyrroline-5-carboxylate reductase: proC.
alpha-D-Ribose 1-phosphate <=> D-Ribose 5-phosphate (R01057, EC 5.4.2.2, 5.4.2.7). Catalysed by phosphoglucomutase: pgm; phosphopentomutase: deoB (FTU_0105).
UMP <=> Uracil. UMP + Diphosphate <=> Uracil + 5-Phospho-alpha-D-ribose 1-diphosphate (R00966, EC 2.4.2.9). Catalysed by uracil phosphoribosyltransferase: upp (FTU_0758).
UMP <=> Uridine. UTP + Uridine <=> UDP + UMP (R00967). Catalysed by uridine kinase: udk.
UMP <=> Uridine. GTP + Uridine <=> GDP + UMP (R00968, EC 2.7.1.48). Catalysed by uridine kinase: udk.
UMP <=> Uridine. ITP + Uridine <=> IDP + UMP (R00970). Catalysed by uridine kinase: udk.
UMP <=> Uridine. dGTP + Uridine <=> dGDP + UMP (R01880). Catalysed by uridine kinase: udk.
UMP <=> Uridine. dTTP + Uridine <=> dTDP + UMP (R02097). Catalysed by uridine kinase: udk.
UMP <=> Uridine. dCTP + Uridine <=> dCDP + UMP (R02327). Catalysed by uridine kinase: udk.
UMP <=> Uridine. dUTP + Uridine <=> dUDP + UMP (R02332). Catalysed by uridine kinase: udk.
Thiamin diphosphate <=> Thiamin monophosphate. Thiamin diphosphate + H2O <=> Thiamin monophosphate + Orthophosphate (R00615, EC 3.6.1.-). Catalysed by ribosome biogenesis GTPase / thiamine phosphate phosphatase: FTU_0534.
Thiamin diphosphate <=> Thiamin triphosphate. Thiamin diphosphate + ADP <=> Thiamin triphosphate + AMP (R11319, EC 2.7.4.3). Catalysed by adenylate kinase: adk.
1-Phosphatidyl-D-myo-inositol <=> Inositol 1-phosphate. 1-Phosphatidyl-D-myo-inositol + H2O <=> Inositol 1-phosphate + 1,2-Diacyl-sn-glycerol (R03332, EC 3.1.4.3). Catalysed by phospholipase C: acpA (FTU_0207).
Inositol 1-phosphate <=> myo-Inositol. Inositol 1-phosphate + H2O <=> myo-Inositol + Orthophosphate (R01185, EC 3.1.3.25). Catalysed by myo-inositol-1(or 4)-monophosphatase: suhB.
Menaquinone <=> Menaquinol. Menaquinone + H+ + NADH <=> Menaquinol + NAD+ (R02964, EC 1.6.5.2). Catalysed by NAD(P)H dehydrogenase (quinone): wrbA (FTU_0199).
2-Polyprenyl-6-methoxyphenol <=> 2-Polyprenyl-6-methoxy-1,4-benzoquinone. 2-Polyprenyl-6-methoxyphenol + Oxygen <=> 2-Polyprenyl-6-methoxy-1,4-benzoquinone + H2O (R08773, EC 1.14.13.-). Catalysed by 2-octaprenyl-6-methoxyphenol hydroxylase: ubiH.
2-Polyprenyl-6-methoxy-1,4-benzoquinone <=> 2-Polyprenyl-3-methyl-6-methoxy-1,4-benzoquinone. 2-Polyprenyl-6-methoxy-1,4-benzoquinone + S-Adenosyl-L-methionine <=> 2-Polyprenyl-3-methyl-6-methoxy-1,4-benzoquinone + S-Adenosyl-L-homocysteine (R08774). Catalysed by demethylmenaquinone methyltransferase / 2-methoxy-6-polyprenyl-1,4-benzoquinol methylase: ubiE.
2-Polyprenyl-3-methyl-6-methoxy-1,4-benzoquinone <=> 2-Polyprenyl-3-methyl-5-hydroxy-6-methoxy-1,4-benzoquinone. 2-Polyprenyl-3-methyl-6-methoxy-1,4-benzoquinone + Reduced acceptor + Oxygen <=> 2-Polyprenyl-3-methyl-5-hydroxy-6-methoxy-1,4-benzoquinone + Acceptor + H2O (R08775, EC 1.14.13.-). Catalysed by 3-demethoxyubiquinol 3-hydroxylase: FTU_0584.
Links Ubiquinol and Ubiquinone. 2 Ubiquinol + Oxygen + 4 H+ <=> 2 Ubiquinone + 2 H2O + 4 H+ (R11325, EC 7.1.1.7). Catalysed by cytochrome bd ubiquinol oxidase subunit I: cydA1 (FTU_0259), cydA2 (FTU_0342); cytochrome bd ubiquinol oxidase subunit II: appB (FTU_0087), cydB1 (FTU_0258), cydB2 (FTU_0341).
Links Ubiquinol and Ubiquinone. 2 Ubiquinol + Oxygen + 8 H+ <=> 2 Ubiquinone + 2 H2O + 8 H+ (R11335, EC 7.1.1.3). Catalysed by cytochrome o ubiquinol oxidase subunit II: cyoA1 (FTU_0261), cyoA2 (FTU_0344); cytochrome o ubiquinol oxidase subunit I: cyoB1 (FTU_0262), cyoB2 (FTU_0345).
meso-2,6-Diaminoheptanedioate <=> UDP-N-acetylmuramoyl-L-alanyl-gamma-D-glutamyl-meso-2,6-diaminopimelate. ATP + UDP-N-acetylmuramoyl-L-alanyl-D-glutamate + meso-2,6-Diaminoheptanedioate <=> ADP + Orthophosphate + UDP-N-acetylmuramoyl-L-alanyl-gamma-D-glutamyl-meso-2,6-diaminopimelate (R02788, EC 6.3.2.13). Catalysed by UDP-N-acetylmuramoyl-L-alanyl-D-glutamate--2,6-diaminopimelate ligase: murE (FTU_0474).
UDP-N-acetylmuramoyl-L-alanyl-gamma-D-glutamyl-meso-2,6-diaminopimelate <=> UDP-N-acetylmuramoyl-L-alanyl-D-glutamyl-6-carboxy-L-lysyl-D-alanyl-D-alanine. ATP + UDP-N-acetylmuramoyl-L-alanyl-gamma-D-glutamyl-meso-2,6-diaminopimelate + D-Alanyl-D-alanine <=> ADP + Orthophosphate + UDP-N-acetylmuramoyl-L-alanyl-D-glutamyl-6-carboxy-L-lysyl-D-alanyl-D-alanine (R04617, EC 6.3.2.10). Catalysed by UDP-N-acetylmuramoyl-tripeptide--D-alanyl-D-alanine ligase: murF (FTU_0476).
UDP-N-acetylmuramoyl-L-alanyl-D-glutamyl-6-carboxy-L-lysyl-D-alanyl-D-alanine <=> Undecaprenyl-diphospho-N-acetylmuramoyl-L-alanyl-D-glutamyl-meso-2,6-diaminopimeloyl-D-alanyl-D-alanine. UDP-N-acetylmuramoyl-L-alanyl-D-glutamyl-6-carboxy-L-lysyl-D-alanyl-D-alanine + di-trans,poly-cis-Undecaprenyl phosphate <=> UMP + Undecaprenyl-diphospho-N-acetylmuramoyl-L-alanyl-D-glutamyl-meso-2,6-diaminopimeloyl-D-alanyl-D-alanine (R05630, EC 2.7.8.13). Catalysed by phospho-N-acetylmuramoyl-pentapeptide-transferase: mraY (FTU_0501).
Undecaprenyl-diphospho-N-acetylmuramoyl-L-alanyl-D-glutamyl-meso-2,6-diaminopimeloyl-D-alanyl-D-alanine <=> Undecaprenyl-diphospho-N-acetylmuramoyl-(N-acetylglucosamine)-L-alanyl-D-glutamyl-meso-2,6-diaminopimeloyl-D-alanyl-D-alanine. Undecaprenyl-diphospho-N-acetylmuramoyl-L-alanyl-D-glutamyl-meso-2,6-diaminopimeloyl-D-alanyl-D-alanine + UDP-N-acetyl-alpha-D-glucosamine <=> Undecaprenyl-diphospho-N-acetylmuramoyl-(N-acetylglucosamine)-L-alanyl-D-glutamyl-meso-2,6-diaminopimeloyl-D-alanyl-D-alanine + UDP (R05032, EC 2.4.1.227). Catalysed by UDP-N-acetylglucosamine--N-acetylmuramyl-(pentapeptide) pyrophosphoryl-undecaprenol N-acetylglucosamine transferase: murG (FTU_0851).
Sucrose <=> D-Glucose + D-Fructose. Sucrose + H2O <=> D-Fructose + D-Glucose (R00801, EC 3.2.1.26). Catalysed by beta-fructofuranosidase: FTU_1649.
Indolepyruvate <=> Indole-3-acetaldehyde. Indolepyruvate <=> Indole-3-acetaldehyde + CO2 (R01974, EC 4.1.1.74). Catalysed by indolepyruvate decarboxylase: ipdC (FTU_1746).
3-Hydroxyanthranilate <=> Cinnavalininate. 2 3-Hydroxyanthranilate + 4 Oxygen <=> Cinnavalininate + 2 Superoxide + 2 Hydrogen peroxide + 2 H+ (R02670, EC 1.11.1.21). Catalysed by catalase-peroxidase: katG.
Nicotinate D-ribonucleoside <=> Nicotinate. Nicotinate D-ribonucleoside + Orthophosphate <=> Nicotinate + alpha-D-Ribose 1-phosphate + H+ (R02295, EC 2.4.2.1). Catalysed by purine-nucleoside phosphorylase: deoD.
NAD+ <=> NADP+. ATP + NAD+ <=> ADP + NADP+ (R00104, EC 2.7.1.23). Catalysed by NAD+ kinase: ppnK (FTU_1453).
NAD+ <=> NADP+. NADPH + NAD+ <=> NADP+ + NADH (R00112, EC 1.6.1.1). Catalysed by NAD(P) transhydrogenase: sthA (FTU_0727).
dGDP <=> dGTP. dGTP + Pyruvate <=> dGDP + Phosphoenolpyruvate (R01858, EC 2.7.1.40). Catalysed by pyruvate kinase: pyk.
dGDP <=> dGMP. ATP + dGMP <=> ADP + dGDP (R02090, EC 2.7.4.8). Catalysed by guanylate kinase: gmk.
dCDP <=> dCMP. ATP + dCMP <=> ADP + dCDP (R01665, EC 2.7.4.25). Catalysed by CMP/dCMP kinase: cmk.
L-Alanine <=> D-Alanine (R00401, EC 5.1.1.1). Catalysed by alanine racemase: alr (FTU_0618).
Formate <=> CO2. Formate + NAD+ <=> H+ + CO2 + NADH (R00519, EC 1.17.1.9). Catalysed by formate dehydrogenase: fdh (FTU_1702).
Indole <=> L-Tryptophan. L-Serine + Indole <=> L-Tryptophan + H2O (R00674, EC 4.2.1.20). Catalysed by tryptophan synthase alpha chain: trpA; tryptophan synthase beta chain: trpB.
Pyridoxamine phosphate <=> Pyridoxamine. ATP + Pyridoxamine <=> ADP + Pyridoxamine phosphate (R02493, EC 2.7.1.35). Catalysed by pyridoxine kinase: pdxY1, pdxY2.
Thymidine <=> dTMP. ATP + Thymidine <=> ADP + dTMP (R01567, EC 2.7.1.21). Catalysed by thymidine kinase: tdk (FTU_0665).
7,8-Diaminononanoate <=> 8-Amino-7-(carboxyamino)nonanoate. 7,8-Diaminononanoate + CO2 <=> 8-Amino-7-(carboxyamino)nonanoate (R12933, EC 6.3.3.3). Catalysed by dethiobiotin synthetase: bioD.
3-Hydroxypimeloyl-CoA <=> 3-Oxopimeloyl-CoA. 3-Hydroxypimeloyl-CoA + NAD+ <=> 3-Oxopimeloyl-CoA + NADH + H+ (R05305, EC 1.1.1.35). Catalysed by 3-hydroxyacyl-CoA dehydrogenase: fadB.
3-Oxopimeloyl-CoA <=> Glutaryl-CoA. 3-Oxopimeloyl-CoA + CoA <=> Glutaryl-CoA + Acetyl-CoA (R05586, EC 2.3.1.16). Catalysed by acetyl-CoA acyltransferase: fadA.
Biotin <=> Biotinyl-5'-AMP. ATP + Biotin <=> Diphosphate + Biotinyl-5'-AMP (R01074, EC 6.3.4.15). Catalysed by BirA family transcriptional regulator, biotin operon repressor / biotin---[acetyl-CoA-carboxylase] ligase: birA (FTU_0528).
Biotinyl-5'-AMP <=> Holo-[carboxylase]. Biotinyl-5'-AMP + Apo-[carboxylase] <=> AMP + Holo-[carboxylase] (R05145, EC 6.3.4.15). Catalysed by BirA family transcriptional regulator, biotin operon repressor / biotin---[acetyl-CoA-carboxylase] ligase: birA.
HCO3- <=> CO2. HCO3- + H+ <=> CO2 + H2O (R10092, EC 4.2.1.1). Catalysed by carbonic anhydrase: cynT (FTU_0636).
Maltose <=> D-Glucose. Amylose + n D-Glucose <=> n Maltose (R05196, EC 2.4.1.25). Catalysed by 4-alpha-glucanotransferase: malA.
Tetrahydrobiopterin <=> 7,8-Dihydrobiopterin. Tetrahydrobiopterin + NADP+ <=> 7,8-Dihydrobiopterin + NADPH + H+ (R11765, EC 1.5.1.3). Catalysed by dihydrofolate reductase: folA1, folA2.
Propanoate <=> Propanoyl phosphate. ATP + Propanoate <=> ADP + Propanoyl phosphate (R01353, EC 2.7.2.1). Catalysed by acetate kinase: tdcD.
myo-Inositol 4-phosphate <=> myo-Inositol. myo-Inositol 4-phosphate + H2O <=> myo-Inositol + Orthophosphate (R01186, EC 3.1.3.25). Catalysed by myo-inositol-1(or 4)-monophosphatase: suhB.
Agmatine <=> N-Carbamoylputrescine. Agmatine + H2O <=> N-Carbamoylputrescine + Ammonia (R01416, EC 3.5.3.12). Catalysed by agmatine deiminase: FTU_0487.
N-Carbamoylputrescine <=> Putrescine. N-Carbamoylputrescine + H2O <=> Putrescine + CO2 + Ammonia (R01152, EC 3.5.1.53). Catalysed by N-carbamoylputrescine amidase: FTU_0488.
L-Glutamate 5-semialdehyde <=> L-Glutamate. L-Glutamate 5-semialdehyde + NAD+ + H2O <=> L-Glutamate + NADH + H+ (R00245, EC 1.2.1.88). Catalysed by RHH-type transcriptional regulator, proline utilization regulon repressor / proline dehydrogenase / delta 1-pyrroline-5-carboxylate dehydrogenase: putA.
Raffinose <=> Melibiose. Raffinose + H2O <=> Melibiose + D-Fructose (R02410, EC 3.2.1.26). Catalysed by beta-fructofuranosidase: FTU_1649.
Stachyose <=> D-Gal alpha 1->6D-Gal alpha 1->6D-Glucose. Stachyose + H2O <=> D-Gal alpha 1->6D-Gal alpha 1->6D-Glucose + D-Fructose (R03635, EC 3.2.1.26). Catalysed by beta-fructofuranosidase: FTU_1649.
sn-Glycerol 3-phosphate <=> Glycerone phosphate. sn-Glycerol 3-phosphate + NAD+ <=> Glycerone phosphate + NADH + H+ (R00842, EC 1.1.1.94). Catalysed by glycerol-3-phosphate dehydrogenase (NAD(P)+): gpsA (FTU_0910).
sn-Glycerol 3-phosphate <=> Glycerone phosphate. sn-Glycerol 3-phosphate + NADP+ <=> Glycerone phosphate + NADPH + H+ (R00844, EC 1.1.1.94). Catalysed by glycerol-3-phosphate dehydrogenase (NAD(P)+): gpsA.
sn-Glycerol 3-phosphate <=> Glycerol. ATP + Glycerol <=> ADP + sn-Glycerol 3-phosphate (R00847, EC 2.7.1.30). Catalysed by glycerol kinase: glpK (FTU_0122).
sn-Glycerol 3-phosphate <=> Glycerone phosphate. sn-Glycerol 3-phosphate + FAD <=> Glycerone phosphate + FADH2 (R00848, EC 1.1.5.3). Catalysed by glycerol-3-phosphate dehydrogenase: glpA (FTU_0123).
sn-Glycerol 3-phosphate <=> 1-Acyl-sn-glycerol 3-phosphate. Acyl phosphate + sn-Glycerol 3-phosphate <=> 1-Acyl-sn-glycerol 3-phosphate + Orthophosphate (R12241, EC 2.3.1.275). Catalysed by acyl phosphate:glycerol-3-phosphate acyltransferase: ygiH (FTU_1157).
N-Acetyl-D-glucosamine 6-phosphate <=> D-Glucosamine 6-phosphate. N-Acetyl-D-glucosamine 6-phosphate + H2O <=> D-Glucosamine 6-phosphate + Acetate (R02059, EC 3.5.1.25). Catalysed by N-acetylglucosamine-6-phosphate deacetylase: nagA (FTU_1201).
N-Acetyl-D-glucosamine 6-phosphate <=> N-Acetylmuramic acid 6-phosphate. (R)-Lactate + N-Acetyl-D-glucosamine 6-phosphate <=> N-Acetylmuramic acid 6-phosphate + H2O (R08555, EC 4.2.1.126). Catalysed by N-acetylmuramic acid 6-phosphate etherase: murQ (FTU_1509).
CDP-diacylglycerol <=> Phosphatidylglycerophosphate. CDP-diacylglycerol + sn-Glycerol 3-phosphate <=> CMP + Phosphatidylglycerophosphate (R01801, EC 2.7.8.5). Catalysed by CDP-diacylglycerol---glycerol-3-phosphate 3-phosphatidyltransferase: pgsA1 (FTU_0299), pgsA2 (FTU_0382).
Cardiolipin <=> Phosphatidylglycerol. 2 Phosphatidylglycerol <=> Cardiolipin + Glycerol (R07390, EC 2.7.8.-). Catalysed by cardiolipin synthase A/B: ybhO (FTU_1037).
D-Glucose 6-phosphate <=> D-Glucose. ATP + D-Glucose <=> ADP + D-Glucose 6-phosphate (R00299, EC 2.7.1.2). Catalysed by glucokinase: glk1; glucokinase: FTU_0970.
D-Glucose 6-phosphate <=> D-Fructose 6-phosphate (R00771, EC 5.3.1.9). Catalysed by glucose-6-phosphate isomerase: pgi.
Glutathione <=> Cys-Gly. Glutathione + H2O <=> Cys-Gly + L-Glutamate (R00494, EC 3.4.19.13). Catalysed by gamma-glutamyltranspeptidase / glutathione hydrolase: ggt (FTU_1213).
Cys-Gly <=> Glycine + L-Cysteine. Cys-Gly + H2O <=> L-Cysteine + Glycine (R00899, EC 3.4.11.1, 3.4.11.2). Catalysed by leucyl aminopeptidase: FTU_1130, pepA (FTU_1344); aminopeptidase N: pepN (FTU_1790).
Glutathione <=> (5-L-Glutamyl)-L-amino acid. Glutathione + L-Amino acid <=> Cys-Gly + (5-L-Glutamyl)-L-amino acid (R01262, EC 2.3.2.2). Catalysed by gamma-glutamyltranspeptidase / glutathione hydrolase: ggt.
R-S-Glutathione <=> R-S-Cysteinylglycine. R-S-Glutathione + H2O <=> R-S-Cysteinylglycine + L-Glutamate (R03916, EC 2.3.2.2). Catalysed by gamma-glutamyltranspeptidase / glutathione hydrolase: ggt.
R-S-Cysteinylglycine <=> S-Substituted L-cysteine. R-S-Cysteinylglycine + H2O <=> S-Substituted L-cysteine + Glycine (R04951, EC 3.4.11.1, 3.4.11.2). Catalysed by leucyl aminopeptidase: FTU_1130, pepA; aminopeptidase N: pepN.
Glutathione disulfide <=> Glutathione. 2 Glutathione + NADP+ <=> Glutathione disulfide + NADPH + H+ (R00115, EC 1.8.1.7). Catalysed by glutathione reductase (NADPH): gor (FTU_0994).
Glutathione disulfide <=> Glutathione. Hydrogen peroxide + 2 Glutathione <=> Glutathione disulfide + 2 H2O (R00274, EC 1.11.1.9). Catalysed by glutathione peroxidase: FTU_0773.
L-Asparagine <=> L-Aspartate. L-Asparagine + H2O <=> L-Aspartate + Ammonia (R00485, EC 3.5.1.1). Catalysed by L-asparaginase: ansB (FTU_0515), ansA (FTU_0635); L-asparaginase / beta-aspartyl-peptidase: ans (FTU_0843).
L-Asparagine <=> L-Aspartate. ATP + L-Aspartate + L-Glutamine + H2O <=> AMP + Diphosphate + L-Asparagine + L-Glutamate (R00578, EC 6.3.5.4). Catalysed by asparagine synthase (glutamine-hydrolysing): wbtH (FTU_1474).
ITP <=> IMP. ITP + H2O <=> IMP + Diphosphate (R00720, EC 3.6.1.66). Catalysed by XTP/dITP diphosphohydrolase: FTU_1573.
ITP <=> IDP. ATP + IDP <=> ADP + ITP (R00722, EC 2.7.4.6). Catalysed by nucleoside-diphosphate kinase: ndk.
Histamine <=> L-Histidine. L-Histidine <=> Histamine + CO2 (R01167, EC 4.1.1.22). Catalysed by histidine decarboxylase: hdc (FTU_0707).
2-Oxosuccinamate <=> Oxaloacetate. 2-Oxosuccinamate + H2O <=> Oxaloacetate + Ammonia (R00348, EC 3.5.1.3). Catalysed by omega-amidase: FTU_1438.
Acyl-[acyl-carrier protein] <=> trans-2,3-Dehydroacyl-[acyl-carrier protein]. Acyl-[acyl-carrier protein] + NADP+ <=> trans-2,3-Dehydroacyl-[acyl-carrier protein] + NADPH + H+ (R01404, EC 1.3.1.10). Catalysed by enoyl-[acyl-carrier protein] reductase I: fabI.
(R)-S-Lactoylglutathione <=> (R)-Lactate. (R)-S-Lactoylglutathione + H2O <=> Glutathione + (R)-Lactate (R01736, EC 3.1.2.6). Catalysed by hydroxyacylglutathione hydrolase: gloB (FTU_1427).
Nicotinamide-beta-riboside <=> Nicotinamide. Nicotinamide-beta-riboside + Orthophosphate <=> Nicotinamide + alpha-D-Ribose 1-phosphate (R02294, EC 2.4.2.1). Catalysed by purine-nucleoside phosphorylase: deoD.
Nicotinamide D-ribonucleotide <=> NAD+. ATP + Nicotinamide D-ribonucleotide <=> Diphosphate + NAD+ (R00137, EC 2.7.7.1). Catalysed by bifunctional NMN adenylyltransferase/nudix hydrolase: nadM.
Nicotinamide D-ribonucleotide <=> Nicotinamide. Nicotinamide D-ribonucleotide + Diphosphate <=> Nicotinamide + 5-Phospho-alpha-D-ribose 1-diphosphate (R01271, EC 2.4.2.12). Catalysed by nicotinamide phosphoribosyltransferase: FTU_1549.
Deoxycytidine <=> Deoxyuridine. Deoxycytidine + H2O <=> Deoxyuridine + Ammonia (R02485, EC 3.5.4.5). Catalysed by cytidine deaminase: cdd.
Deoxyuridine <=> dUMP. ATP + Deoxyuridine <=> ADP + dUMP (R02099, EC 2.7.1.21). Catalysed by thymidine kinase: tdk.
Deoxyuridine <=> Uracil. Deoxyuridine + Orthophosphate <=> Uracil + 2-Deoxy-D-ribose 1-phosphate (R02484, EC 2.4.2.3, 2.4.2.1). Catalysed by uridine phosphorylase: udp; purine-nucleoside phosphorylase: deoD.
(R)-S-Lactoylglutathione <=> Methylglyoxal. (R)-S-Lactoylglutathione <=> Glutathione + Methylglyoxal (R02530, EC 4.4.1.5). Catalysed by lactoylglutathione lyase: gloA (FTU_1244).
beta-D-Fructose 6-phosphate <=> alpha-D-Glucose 6-phosphate. alpha-D-Glucose 6-phosphate <=> beta-D-Fructose 6-phosphate (R02740, EC 5.3.1.9). Catalysed by glucose-6-phosphate isomerase: pgi.
2-Deoxy-D-ribose 1-phosphate <=> 2-Deoxy-D-ribose 5-phosphate (R02749, EC 5.4.2.7). Catalysed by phosphopentomutase: deoB.
2-Deoxy-D-ribose 5-phosphate <=> D-Glyceraldehyde 3-phosphate. 2-Deoxy-D-ribose 5-phosphate <=> D-Glyceraldehyde 3-phosphate + Acetaldehyde (R01066, EC 4.1.2.4). Catalysed by deoxyribose-phosphate aldolase: deoC (FTU_0106).
3-Oxoacyl-[acyl-carrier protein] <=> (3R)-3-Hydroxyacyl-[acyl-carrier protein]. (3R)-3-Hydroxyacyl-[acyl-carrier protein] + NADP+ <=> 3-Oxoacyl-[acyl-carrier protein] + NADPH + H+ (R02767, EC 1.1.1.100). Catalysed by 3-oxoacyl-[acyl-carrier protein] reductase: FTU_0997, fabG.
(3R)-3-Hydroxyacyl-[acyl-carrier protein] <=> trans-2,3-Dehydroacyl-[acyl-carrier protein]. (3R)-3-Hydroxyacyl-[acyl-carrier protein] <=> trans-2,3-Dehydroacyl-[acyl-carrier protein] + H2O (R10208, EC 4.2.1.59). Catalysed by 3-hydroxyacyl-[acyl-carrier-protein] dehydratase: fabZ.
UDP-N-acetylmuramoyl-L-alanine <=> UDP-N-acetylmuramoyl-L-alanyl-D-glutamate. ATP + UDP-N-acetylmuramoyl-L-alanine + D-Glutamate <=> ADP + Orthophosphate + UDP-N-acetylmuramoyl-L-alanyl-D-glutamate (R02783, EC 6.3.2.9). Catalysed by UDP-N-acetylmuramoylalanine--D-glutamate ligase: murD (FTU_0502).
UDP-N-acetylmuramoyl-L-alanyl-gamma-D-glutamyl-L-lysine <=> UDPMurNAc(oyl-L-Ala-D-gamma-Glu-L-Lys-D-Ala-D-Ala). ATP + UDP-N-acetylmuramoyl-L-alanyl-gamma-D-glutamyl-L-lysine + D-Alanyl-D-alanine <=> ADP + Orthophosphate + UDPMurNAc(oyl-L-Ala-D-gamma-Glu-L-Lys-D-Ala-D-Ala) (R04573, EC 6.3.2.10). Catalysed by UDP-N-acetylmuramoyl-tripeptide--D-alanyl-D-alanine ligase: murF.
UDPMurNAc(oyl-L-Ala-D-gamma-Glu-L-Lys-D-Ala-D-Ala) <=> MurAc(oyl-L-Ala-D-gamma-Glu-L-Lys-D-Ala-D-Ala)-diphospho-undecaprenol. UDPMurNAc(oyl-L-Ala-D-gamma-Glu-L-Lys-D-Ala-D-Ala) + di-trans,poly-cis-Undecaprenyl phosphate <=> UMP + MurAc(oyl-L-Ala-D-gamma-Glu-L-Lys-D-Ala-D-Ala)-diphospho-undecaprenol (R05629, EC 2.7.8.13). Catalysed by phospho-N-acetylmuramoyl-pentapeptide-transferase: mraY.
MurAc(oyl-L-Ala-D-gamma-Glu-L-Lys-D-Ala-D-Ala)-diphospho-undecaprenol <=> Undecaprenyl-diphospho-N-acetylmuramoyl-(N-acetylglucosamine)-L-alanyl-gamma-D-glutamyl-L-lysyl-D-alanyl-D-alanine. MurAc(oyl-L-Ala-D-gamma-Glu-L-Lys-D-Ala-D-Ala)-diphospho-undecaprenol + UDP-N-acetyl-alpha-D-glucosamine <=> Undecaprenyl-diphospho-N-acetylmuramoyl-(N-acetylglucosamine)-L-alanyl-gamma-D-glutamyl-L-lysyl-D-alanyl-D-alanine + UDP (R05662, EC 2.4.1.227). Catalysed by UDP-N-acetylglucosamine--N-acetylmuramyl-(pentapeptide) pyrophosphoryl-undecaprenol N-acetylglucosamine transferase: murG.
XTP <=> Xanthosine 5'-phosphate. XTP + H2O <=> Xanthosine 5'-phosphate + Diphosphate (R02720, EC 3.6.1.66). Catalysed by XTP/dITP diphosphohydrolase: FTU_1573.
Pantetheine <=> Pantetheine 4'-phosphate. ATP + Pantetheine <=> ADP + Pantetheine 4'-phosphate (R02971, EC 2.7.1.33). Catalysed by type III pantothenate kinase: FTU_0104, FTU_1415.
UDP-N-acetylmuramoyl-L-alanine <=> UDP-N-acetylmuramate. ATP + UDP-N-acetylmuramate + L-Alanine <=> ADP + Orthophosphate + UDP-N-acetylmuramoyl-L-alanine (R03193, EC 6.3.2.8). Catalysed by UDP-N-acetylmuramate--alanine ligase: murC (FTU_0223).
Carbamate <=> Carbamoyl phosphate. ATP + Carbamate <=> ADP + Carbamoyl phosphate (R01395, EC 6.3.5.5). Catalysed by carbamoyl-phosphate synthase large subunit: carB; carbamoyl-phosphate synthase small subunit: carA.
L-Selenocysteine <=> L-Alanine + Hydrogen selenide. L-Selenocysteine + Reduced acceptor <=> Hydrogen selenide + L-Alanine + Acceptor (R03599, EC 4.4.1.16). Catalysed by cysteine desulfurase / selenocysteine lyase: csdB (FTU_0623).
Glutaminyl-tRNA <=> L-Glutamine. ATP + L-Glutamine + tRNA(Gln) <=> AMP + Diphosphate + Glutaminyl-tRNA (R03652, EC 6.1.1.18). Catalysed by glutaminyl-tRNA synthetase: glnS (FTU_0499).
Phylloquinone <=> Phylloquinol. Phylloquinone + NADH + H+ <=> Phylloquinol + NAD+ (R03816, EC 1.6.5.2). Catalysed by NAD(P)H dehydrogenase (quinone): wrbA.
Glutaminyl-tRNA <=> L-Glutamyl-tRNA(Gln). Glutaminyl-tRNA + L-Glutamate + Orthophosphate + ADP <=> L-Glutamyl-tRNA(Gln) + L-Glutamine + ATP + H2O (R03905, EC 6.3.5.7). Catalysed by aspartyl-tRNA(Asn)/glutamyl-tRNA(Gln) amidotransferase subunit A: gatA (FTU_0018); aspartyl-tRNA(Asn)/glutamyl-tRNA(Gln) amidotransferase subunit B: gatB (FTU_0019); aspartyl-tRNA(Asn)/glutamyl-tRNA(Gln) amidotransferase subunit C: gatC (FTU_0017).
O-1-Alk-1-enyl-2-acyl-sn-glycero-3-phosphoethanolamine <=> 1-Alkenyl-2-acylglycerol. O-1-Alk-1-enyl-2-acyl-sn-glycero-3-phosphoethanolamine + H2O <=> 1-Alkenyl-2-acylglycerol + Ethanolamine phosphate (R07381, EC 3.1.4.3). Catalysed by phospholipase C: acpA.
L-Selenomethionine <=> Selenomethionyl-tRNA(Met). ATP + L-Selenomethionine + tRNA(Met) <=> AMP + Diphosphate + Selenomethionyl-tRNA(Met) (R04773, EC 6.1.1.10). Catalysed by methionyl-tRNA synthetase: metG (FTU_1317).
(R)-Lipoate <=> Lipoyl-AMP. ATP + (R)-Lipoate <=> Diphosphate + Lipoyl-AMP (R07770, EC 6.3.1.20). Catalysed by lipoate---protein ligase: lplA.
(S)-2-Aminobutanoate <=> 2-Oxobutanoate. (S)-2-Aminobutanoate + 2-Oxoglutarate <=> 2-Oxobutanoate + L-Glutamate (R10991, EC 2.6.1.42). Catalysed by branched-chain amino acid aminotransferase: ilvE.
(S)-2-Aminobutanoate <=> gamma-L-Glutamyl-L-2-aminobutyrate. ATP + L-Glutamate + (S)-2-Aminobutanoate <=> ADP + Orthophosphate + gamma-L-Glutamyl-L-2-aminobutyrate (R10993, EC 6.3.2.2). Catalysed by glutamate---cysteine ligase: gshA.
gamma-L-Glutamyl-L-2-aminobutyrate <=> Ophthalmate. ATP + gamma-L-Glutamyl-L-2-aminobutyrate + Glycine <=> ADP + Orthophosphate + Ophthalmate (R10994, EC 6.3.2.3). Catalysed by glutathione synthase: gshB.
(R)-Lipoate <=> Enzyme N6-(lipoyl)lysine. ATP + (R)-Lipoate + [Lipoyl-carrier protein]-L-lysine <=> Protein N6-(lipoyl)lysine + AMP + Diphosphate (R11143, EC 6.3.1.20). Catalysed by lipoate---protein ligase: lplA.
H. pylori KDO2-lipid IVA <=> Stearoyl-KDO2-lipid IVA. Octadecanoyl-[acyl-carrier protein] + H. pylori KDO2-lipid IVA <=> Stearoyl-KDO2-lipid IVA + Acyl-carrier protein (R12193, EC 2.3.1.-). Catalysed by Kdo2-lipid IVA lauroyltransferase/acyltransferase: htrB, ddg.
Acyl-[acyl-carrier protein] <=> Acyl phosphate. Acyl-[acyl-carrier protein] + Orthophosphate <=> Acyl phosphate + Acyl-carrier protein (R12240, EC 2.3.1.274). Catalysed by phosphate acyltransferase: plsX (FTU_1396).
(R)-Lipoate <=> Lipoylprotein. ATP + (R)-Lipoate + Glycine cleavage system H <=> Lipoylprotein + AMP + Diphosphate (R12433, EC 6.3.1.20). Catalysed by lipoate---protein ligase: lplA.
Dihydrolipoate <=> Dihydrolipoyl-AMP. ATP + Dihydrolipoate <=> Dihydrolipoyl-AMP + Diphosphate (R12434). Catalysed by lipoate---protein ligase: lplA.
Acyl-[acyl-carrier protein] + Malonyl-[acyl-carrier protein] <=> 3-Oxoacyl-[acyl-carrier protein] + CO2 + Acyl-carrier protein (R02768, EC 2.3.1.179). Catalysed by 3-oxoacyl-[acyl-carrier-protein] synthase II: fabF.

## Other genes on the map
FTU_0139: Fatty acid desaturase [K00507; EC 1.14.19.1]
ole1 (FTU_1565): Fatty acid desaturase [K00507; EC 1.14.19.1]
atpB (FTU_0054): ATP synthase A chain [K02108]
atpF (FTU_0056): ATP synthase B chain [K02109]
atpE (FTU_0055): ATP synthase C chain [K02110]
atpA (FTU_0058): ATP synthase alpha chain [K02111; EC 7.1.2.2, 7.2.2.1]
atpD (FTU_0060): ATP synthase beta chain [K02112; EC 7.1.2.2, 7.2.2.1]
atpH (FTU_0057): ATP synthase delta chain [K02113]
atpC (FTU_0061): ATP synthase epsilon chain [K02114]
atpG (FTU_0059): ATP synthase gamma chain [K02115]
cyoC1 (FTU_0263): Cytochrome O ubiquinol oxidase subunit III [K02299]
cyoC2 (FTU_0346): Cytochrome O ubiquinol oxidase subunit III [K02299]
cyoD1 (FTU_0264): Cytochrome O ubiquinol oxidase subunit IV [K02300]
cyoD2 (FTU_0347): Cytochrome O ubiquinol oxidase subunit IV [K02300]
ftsI (FTU_0739): Cell division protein FtsI (Peptidoglycan synthetase) [K03587; EC 3.4.16.4]
ndh (FTU_1074): NADH dehydrogenase [K03885; EC 1.6.5.9]
dacD (FTU_1069): D-alanyl-D-alanine carboxypeptidase [K07258; EC 3.4.16.4]
dacB1 (FTU_1079): D-alanyl-D-alanine carboxypeptidase [K07259; EC 3.4.16.4, 3.4.21.-]
vanY (FTU_0596): D-alanyl-D-alanine carboxypeptidase [K07260; EC 3.4.17.14]

## Modules complete in this genome
Serine biosynthesis, glycerate-3P => serine (M00020)
Shikimate pathway, phosphoenolpyruvate + erythrose-4P => chorismate (M00022)
De novo purine biosynthesis, PRPP + glutamine => IMP (M00048)
Adenine ribonucleotide biosynthesis, IMP => ADP,ATP (M00049)
Guanine ribonucleotide biosynthesis, IMP => GDP,GTP (M00050)
Pyrimidine ribonucleotide biosynthesis, UMP => UDP/UTP,CDP/CTP (M00052)
Deoxyribonucleotide biosynthesis, ADP/GDP/CDP/UDP => dATP/dGTP/dCTP/dUTP (M00053)
beta-Oxidation, acyl-CoA synthesis (M00086)
CMP-KDO biosynthesis, ribulose-5P => CMP-KDO (M00063)
NADH:quinone oxidoreductase, prokaryotes (M00144)
Succinate dehydrogenase, prokaryotes (M00149)
Citrate cycle, first carbon oxidation, oxaloacetate => 2-oxoglutarate (M00010)
Citrate cycle, second carbon oxidation, 2-oxoglutarate => oxaloacetate (M00011)
Glycolysis, core module involving three-carbon compounds (M00002)
Gluconeogenesis, oxaloacetate => fructose-6P (M00003)
PRPP biosynthesis, ribose-5P => PRPP (M00005)
Glutathione biosynthesis, glutamate => glutathione (M00118)
Pentose phosphate pathway, non-oxidative phase, fructose-6P => ribose-5P (M00007)
Citrate cycle (TCA cycle, Krebs cycle) (M00009)
Coenzyme A biosynthesis, pantothenate => CoA (M00120)
Biotin biosynthesis, pimeloyl-ACP/CoA => biotin (M00123)
UDP-Glc biosynthesis, Glc => UDP-Glc (M00549)
Glycine cleavage system (M00621)
Cytochrome o ubiquinol oxidase (M00417)
UDP-Gal biosynthesis, Gal => UDP-Gal (M00554)
Pimeloyl-ACP biosynthesis, BioC-BioH pathway, malonyl-ACP => pimeloyl-ACP (M00572)
F-type ATPase, prokaryotes and chloroplasts (M00157)
Phosphate acetyltransferase-acetate kinase pathway, acetyl-CoA => acetate (M00579)
Fatty acid biosynthesis, initiation (M00082)
Fatty acid biosynthesis, elongation (M00083)
Pyruvate oxidation, pyruvate => acetyl-CoA (M00307)
Phosphatidylethanolamine (PE) biosynthesis, PA => PS => PE (M00093)
Glycogen degradation, glycogen => glucose-6P (M00855)
Lipoic acid biosynthesis, plants and bacteria, octanoyl-ACP => dihydrolipoyl-E2/H (M00881)
Pyrimidine deoxyribonucleotide biosynthesis, UDP => dTTP (M00938)
Proline degradation, proline => glutamate (M00970)
UDP-GlcNAc biosynthesis, prokaryotes, Fru-6P => UDP-GlcNAc (M00909)
Pyridoxal phosphate biosynthesis, R5P + glyceraldehyde-3P + glutamine => pyridoxal-P (M00916)
UDP-MurNAc biosynthesis, Fru-6P => UDP-MurNAc (M00995)
UDP-GalNAcA biosynthesis, UDP-GlcNAc => UDP-GalNAcA (M01036)

## Related pathways
Glycolysis / Gluconeogenesis; Citrate cycle (TCA cycle); Pentose phosphate pathway; Pentose and glucuronate interconversions; Fructose and mannose metabolism; Galactose metabolism; Fatty acid biosynthesis; Fatty acid degradation; Ubiquinone and other terpenoid-quinone biosynthesis; Oxidative phosphorylation; Arginine biosynthesis; Purine metabolism; Pyrimidine metabolism; Alanine, aspartate and glutamate metabolism; Glycine, serine and threonine metabolism; Monobactam biosynthesis; Cysteine and methionine metabolism; Valine, leucine and isoleucine degradation; Valine, leucine and isoleucine biosynthesis; Lysine biosynthesis; Lysine degradation; Arginine and proline metabolism; Phenylalanine metabolism; Benzoate degradation; Tryptophan metabolism; Phenylalanine, tyrosine and tryptophan biosynthesis; beta-Alanine metabolism; Taurine and hypotaurine metabolism; Selenocompound metabolism; Cyanoamino acid metabolism; D-Amino acid metabolism; Glutathione metabolism; Starch and sucrose metabolism; Amino sugar and nucleotide sugar metabolism; Streptomycin biosynthesis; Polyketide sugar unit biosynthesis; Acarbose and validamycin biosynthesis; Lipopolysaccharide biosynthesis; O-Antigen nucleotide sugar biosynthesis; Peptidoglycan biosynthesis; Glycerolipid metabolism; Inositol phosphate metabolism; Glycerophospholipid metabolism; alpha-Linolenic acid metabolism; Pyruvate metabolism; Glyoxylate and dicarboxylate metabolism; Nitrotoluene degradation; Propanoate metabolism; Butanoate metabolism; C5-Branched dibasic acid metabolism; One carbon pool by folate; Methane metabolism; Carbon fixation by Calvin cycle; Other carbon fixation pathways; Thiamine metabolism; Riboflavin metabolism; Vitamin B6 metabolism; Nicotinate and nicotinamide metabolism; Pantothenate and CoA biosynthesis; Biotin metabolism; Lipoic acid metabolism; Folate biosynthesis; Porphyrin metabolism; Terpenoid backbone biosynthesis; Pinene, camphor and geraniol degradation; Nitrogen metabolism; Sulfur metabolism; Biosynthesis of various plant secondary metabolites; Biosynthesis of unsaturated fatty acids
